cholesterol degradation to androstenedione III (anaerobic) in Isoalcanivorax pacificus
Subsystem of Alcanivorax-pacificus (paromita98/RECONSTRUCTION-OF-GENOME-SCALE-METABOLIC-MODEL), a genome-scale metabolic model of Isoalcanivorax pacificus. It holds 21 reactions and 1 gene.

reaction | equation | compartment | EC | gene rule | PMID
3beta-Hydroxyandrost-5-en-17-one:NAD+ 3-oxidoreductase/delta5-delta-4 isomerase | NAD + DHA <=> H+ + NADH + Androstenedione | cytosol | 5.3.3.1 | - | -
3beta-Hydroxyandrost-5-en-17-one:NADP+ 3-oxidoreductase | NADP + DHA <=> H+ + NADPH + Androstenedione | cytosol | 5.3.3.1 | - | -
Pregnenolone:NAD+ 3-oxidoreductase | NAD + Pregnenolone <=> H+ + NADH + Progesterone | cytosol | 5.3.3.1 | - | -
Pregnenolone:NADP+ 3-oxidoreductase | NADP + Pregnenolone <=> H+ + NADPH + Progesterone | cytosol | 5.3.3.1 | - | -
Testosterone delta5-delat4-isomerase | H+ + NADH + Testosterone <=> NAD + Androstenediol | cytosol | 5.3.3.1 | - | -
Testosterone delta5-delat4-isomerase | H+ + NADPH + Testosterone <=> NADP + Androstenediol | cytosol | 5.3.3.1 | - | -
3-Oxo-delta5-steroid delta5-delat4-isomerase | 3-Oxo-delta5-steroid <=> 3-Oxo-delta4-steroid | cytosol | 5.3.3.1 | - | -
Cortisol delta5-delat4-isomerase | H+ + NADH + Cortisol <=> NAD + 11beta,17alpha,21-Trihydroxypregnenolone | cytosol | 5.3.3.1 | - | -
Cortisol delta5-delat4-isomerase | H+ + NADPH + Cortisol <=> NADP + 11beta,17alpha,21-Trihydroxypregnenolone | cytosol | 5.3.3.1 | - | -
17alpha-Hydroxypregnenolone:NAD+ 3-oxidoreductase | NAD + 17alpha-Hydroxypregnenolone <=> H+ + NADH + 17alpha-Hydroxyprogesterone | cytosol | 5.3.3.1 | - | -
17alpha-Hydroxypregnenolone:NADP+ 3-oxidoreductase | NADP + 17alpha-Hydroxypregnenolone <=> H+ + NADPH + 17alpha-Hydroxyprogesterone | cytosol | 5.3.3.1 | - | -
21-Hydroxypregnenolone:NAD+ 3-oxidoreductase | NAD + 21-Hydroxypregnenolone <=> H+ + NADH + DOC | cytosol | 5.3.3.1 | - | -
21-Hydroxypregnenolone:NADP+ 3-oxidoreductase | NADP + 21-Hydroxypregnenolone <=> H+ + NADPH + DOC | cytosol | 5.3.3.1 | - | -
16alpha-Hydroxyandrost-4-ene-3,17-dione delta5-delat4-isomerase | H+ + NADH + 4-Androsten-16alpha-ol-3,17-dione <=> NAD + 16alpha-Hydroxydehydroepiandrosterone | cytosol | 5.3.3.1 | - | -
16alpha-Hydroxyandrost-4-ene-3,17-dione delta5-delat4-isomerase | H+ + NADPH + 4-Androsten-16alpha-ol-3,17-dione <=> NADP + 16alpha-Hydroxydehydroepiandrosterone | cytosol | 5.3.3.1 | - | -
11-Deoxycortisol delta5-delat4-isomerase | H+ + NADH + Cortodoxone <=> NAD + 17alpha,21-Dihydroxypregnenolone | cytosol | 5.3.3.1 | - | -
11-Deoxycortisol delta5-delat4-isomerase | H+ + NADPH + Cortodoxone <=> NADP + 17alpha,21-Dihydroxypregnenolone | cytosol | 5.3.3.1 | - | -
(2S)-2-Methylacyl-CoA 2-epimerase | (2S)-2-Methylacyl-CoA <=> (2R)-2-Methylacyl-CoA | cytosol | 5.1.99.4 | NZ_CP004387_1_1479259_1478288 | -
Delta5-3-ketosteroid isomerase | Campesterol <=> Campest-4-en-3beta-ol | cytosol | 5.3.3.1 | - | -
3alpha,7alpha-dihydroxy-5beta-cholestanoyl-CoA 25-epimerase | (25R)-3alpha,7alpha-Dihydroxy-5beta-cholestanoyl-CoA <=> (25S)-3alpha,7alpha-Dihydroxy-5beta-cholestanoyl-CoA | cytosol | 5.1.99.4 | NZ_CP004387_1_1479259_1478288 | -
3alpha,7alpha,12alpha-trihydroxy-5beta-cholestan-26-oyl-CoA25-epimerase | 3 H+ + (25R)-3alpha,7alpha,12alpha-Trihydroxy-5beta-cholestan-26-oyl-CoA <=> (25S)-3alpha,7alpha,12alpha-Trihydroxy-5beta-cholestan-26-oyl-CoA | cytosol | 5.1.99.4 | NZ_CP004387_1_1479259_1478288 | -